One subsystem of metaCycRxns (SysBioChalmers/RAVEN), a genome-scale metabolic model of an organism or community that the file does not name: 5 reactions.

1. UTP diphosphohydrolase, EC 3.6.1.5
   UTP + 2 H2O => 2 H+ + 2 Phosphate + UMP

2. Uridine 5'-monophosphate phosphohydrolase, EC 3.1.3.5
   UMP + H2O => Phosphate + Uridine

3. Cytidine-5'-monophosphate phosphohydrolase, EC 3.1.3.91, 3.1.3.5
   CMP + H2O => Cytidine + Phosphate

4. UTP:ammonia ligase(ADP-forming), EC 6.3.4.2
   ATP + L-Glutamine + UTP + H2O => ADP + CTP + L-Glutamate + 2 H+ + Phosphate

5. ATP diphosphohydrolase (phosphate-forming), EC 3.6.1.5
   CTP + 2 H2O => CMP + 2 H+ + 2 Phosphate

Subsystem: UTP and CTP dephosphorylation I